The Consensus Genome-Scale Metabolic Model of Yeast (hongzhonglu/Unified_Yeast_GEMs_Database): "Alanine, aspartate and glutamate metabolism
Organism: Saccharomyces cerevisiae S288C
4 reactions and 8 genes.

reaction | equation | compartment | EC | gene rule | PMID
r_5120: L-Aspartic acid:oxygen oxidoreductase (deaminating) | H2O + L-aspartate + oxygen => ammonium + hydrogen peroxide + oxaloacetate | cytoplasm | 1.4.3.16, 1.4.3.2 | Fusarium_graminearum@Seq_1473 or Neurospora_crassa@Seq_10341 or Aspergillus_nidulans@Seq_10057 | -
r_4700: L-alanine:D+ oxidoreductase (deaminating) | H2O + L-alanine + NAD => ammonium + H+ + NADH + pyruvate | cytoplasm | 1.4.1.1 | yHMPu5000034655_Botryozyma_nematodophila@Seq_1231 | -
r_4926: 4-aminobutanoate:pyruvate aminotransferase | gamma-aminobutyrate + pyruvate <=> L-alanine + succinic semialdehyde | cytoplasm | 2.6.1.96 | yHMPu5000026124_Ogataea_henricii@Seq_5027 or Pachysolen_tannophilus@Seq_5157 | -
r_5024: succinate-semialdehyde:D+ oxidoreductase | H2O + NAD + succinic semialdehyde => 2 H+ + NADH + succinate | cytoplasm | 1.2.1.16, 1.2.1.24 | yHMPu5000034952_Citeromyces_siamensis@Seq_6310 or yHMPu5000035641_Yamadazyma_scolyti@Seq_524 | -

Genes: yHMPu5000034655_Botryozyma_nematodophila@Seq_1231, yHMPu5000026124_Ogataea_henricii@Seq_5027, Pachysolen_tannophilus@Seq_5157, yHMPu5000034952_Citeromyces_siamensis@Seq_6310, yHMPu5000035641_Yamadazyma_scolyti@Seq_524, Fusarium_graminearum@Seq_1473, Neurospora_crassa@Seq_10341, Aspergillus_nidulans@Seq_10057